Reactions with no subsystem in an organism or community that the file does not name (part 5 of 106)
Subsystem of modelKMX_PH20 (edkerk/pcSecYeastSpecies), a genome-scale metabolic model of an organism or community that the file does not name. It holds 17129 reactions and 738 genes.

878. L-2-Aminoadipate-6-semialdehyde:NAD(P)+ 6-oxidoreductase
   H+ + NADPH + alpha-aminoadipoyl-S-acyl enzyme => NADP(+) + L-allysine + holo-Lys2  (cytoplasm)
   Genes: KLMA_80299

879. L-2-Aminoadipate-6-semialdehyde:NADP+ 6-oxidoreductase
   H2O + NADP(+) + L-allysine => 2 H+ + NADPH + L-2-aminoadipate  (cytoplasm)
   Genes: KLMA_80299

880. L-2-Aminoadipate-6-semialdehyde:NAD+ 6-oxidoreductase
   2 H+ + NADH + L-2-aminoadipate => H2O + NAD + L-allysine  (cytoplasm)
   Genes: KLMA_80299

881. L-2-Aminoadipate-6-semialdehyde:NADP+ 6-oxidoreductase
   2 H+ + NADPH + L-2-aminoadipate => H2O + NADP(+) + L-allysine  (cytoplasm)
   Genes: KLMA_80299

882. Xylitol:NADP+ oxidoreductase
   NADP(+) + xylitol => H+ + NADPH + D-xylose  (cytoplasm)
   Genes: KLMA_10683

883. Xylitol:NADP+ oxidoreductase
   H+ + NADPH + D-xylose => NADP(+) + xylitol  (cytoplasm)
   Genes: KLMA_10683

884. 2-Oxopropanal:NADP+ oxidoreductase
   H2O + NADP(+) + methylglyoxal => 2 H+ + pyruvate + NADPH  (cytoplasm)
   Genes: KLMA_60481

885. pyruvate:thiamin diphosphate acetaldehydetransferase (decarboxylating)
   pyruvate + TDP => 2-(alpha-hydroxyethyl)thiamine diphosphate + carbon dioxide + H+  (cytoplasm)
   Genes: KLMA_30148

886. pyruvate:thiamin diphosphate acetaldehydetransferase (decarboxylating)
   pyruvate + TDP => 2-(alpha-hydroxyethyl)thiamine diphosphate + carbon dioxide + H+  (cytoplasm)
   Genes: KLMA_60075

887. Pyruvate:carbon-dioxide ligase (ADP-forming)
   pyruvate + ATP + bicarbonate => H+ + ADP + oxaloacetate + phosphate  (cytoplasm)
   Genes: KLMA_10253

888. (S)-malate:NAD+ oxidoreductase
   H+ + oxaloacetate + NADH => NAD + (S)-malate  (cytoplasm)
   Genes: KLMA_60167

889. (S)-malate:NAD+ oxidoreductase
   NAD + (S)-malate => H+ + oxaloacetate + NADH  (cytoplasm)
   Genes: KLMA_40391

890. (S)-malate:NAD+ oxidoreductase
   H+ + oxaloacetate + NADH => NAD + (S)-malate  (cytoplasm)
   Genes: KLMA_40391

891. (S)-malate:NAD+ oxidoreductase
   NAD + (S)-malate => H+ + oxaloacetate + NADH  (cytoplasm)
   Genes: KLMA_40055

892. (S)-malate:NAD+ oxidoreductase
   H+ + oxaloacetate + NADH => NAD + (S)-malate  (cytoplasm)
   Genes: KLMA_40055

893. oxaloacetate carboxy-lyase (pyruvate-forming)
   H+ + oxaloacetate => carbon dioxide + pyruvate  (cytoplasm)
   Genes: KLMA_60335

894. L-Alanine:glyoxylate aminotransferase
   pyruvate + L-glycine => glyoxylate + L-alanine  (cytoplasm)
   Genes: KLMA_20304

895. L-Alanine:glyoxylate aminotransferase
   glyoxylate + L-alanine => pyruvate + L-glycine  (cytoplasm)
   Genes: KLMA_20304

896. glycine synthase;
   NAD + L-glycine + THF => carbon dioxide + 2 H+ + NADH + ammonium + 5,10-methylenetetrahydrofolate  (cytoplasm)
   Genes: KLMA_50231

897. 5,10-Methylenetetrahydrofolate:dUMP C-methyltransferase
   2 H+ + 5,10-methylenetetrahydrofolate + dUMP => dTMP + dihydrofolic acid  (cytoplasm)
   Genes: KLMA_10414

898. 5,6,7,8-tetrahydrofolate:NAD+ oxidoreductase
   3 H+ + NADH + dihydrofolic acid => NAD + THF  (cytoplasm)
   Genes: KLMA_20779

899. glycine synthase;
   NAD + L-glycine + THF => carbon dioxide + 2 H+ + NADH + ammonium + 5,10-methylenetetrahydrofolate  (cytoplasm)
   Genes: KLMA_50333

900. 5,10-Methylenetetrahydrofolate:glycine hydroxymethyltransferase
   2 H+ + H2O + 5,10-methylenetetrahydrofolate + L-glycine => THF + L-serine  (cytoplasm)
   Genes: KLMA_50050

901. Palmitoyl-CoA:L-serine C-palmitoyltransferase (decarboxylating)
   palmitoyl-CoA + L-serine => carbon dioxide + coenzyme A + 3-ketosphinganine  (cytoplasm)
   Genes: KLMA_10498

902. Sphinganine:NADP+ 3-oxidoreductase
   H+ + NADPH + 3-ketosphinganine => NADP(+) + sphinganine  (cytoplasm)
   Genes: KLMA_50073

903. H+[c]+NADPH[c]+oxygen[c]+trimethylamine[c]<=>H2O[c]+NADP(+)[c]+trimethylamine N-oxide[c]
   H2O + NADP(+) + trimethylamine N-oxide => H+ + NADPH + oxygen + trimethylamine  (cytoplasm)
   Genes: KLMA_10464

904. H+[c]+NADPH[c]+oxygen[c]+trimethylamine[c]<=>H2O[c]+NADP(+)[c]+trimethylamine N-oxide[c]
   H+ + NADPH + oxygen + trimethylamine => H2O + NADP(+) + trimethylamine N-oxide  (cytoplasm)
   Genes: KLMA_10464

905. H+[c]+NADPH[c]+oxygen[c]+trimethylamine[c]<=>H2O[c]+NADP(+)[c]+trimethylamine N-oxide[c]
   H2O + NADP(+) + trimethylamine N-oxide => H+ + NADPH + oxygen + trimethylamine  (cytoplasm)
   Genes: KLMA_20781

906. H+[c]+NADPH[c]+oxygen[c]+trimethylamine[c]<=>H2O[c]+NADP(+)[c]+trimethylamine N-oxide[c]
   H+ + NADPH + oxygen + trimethylamine => H2O + NADP(+) + trimethylamine N-oxide  (cytoplasm)
   Genes: KLMA_20781

907. H+[c]+NADPH[c]+oxygen[c]+trimethylamine[c]<=>H2O[c]+NADP(+)[c]+trimethylamine N-oxide[c]
   H2O + NADP(+) + trimethylamine N-oxide => H+ + NADPH + oxygen + trimethylamine  (cytoplasm)
   Genes: KLMA_30019

908. H+[c]+NADPH[c]+oxygen[c]+trimethylamine[c]<=>H2O[c]+NADP(+)[c]+trimethylamine N-oxide[c]
   H+ + NADPH + oxygen + trimethylamine => H2O + NADP(+) + trimethylamine N-oxide  (cytoplasm)
   Genes: KLMA_30019

909. H+[c]+NADPH[c]+oxygen[c]+trimethylamine[c]<=>H2O[c]+NADP(+)[c]+trimethylamine N-oxide[c]
   H2O + NADP(+) + trimethylamine N-oxide => H+ + NADPH + oxygen + trimethylamine  (cytoplasm)
   Genes: KLMA_40153

910. H+[c]+NADPH[c]+oxygen[c]+trimethylamine[c]<=>H2O[c]+NADP(+)[c]+trimethylamine N-oxide[c]
   H+ + NADPH + oxygen + trimethylamine => H2O + NADP(+) + trimethylamine N-oxide  (cytoplasm)
   Genes: KLMA_40153

911. Butyryl-[acyl-carrier protein]:malonyl-CoA C-acyltransferase(decarboxylating, oxoacyl- and enoyl-reducing and thioester-hydrolysing)
   NADP(+) + butyryl-[acp] => H+ + NADPH + but-2-enoyl-[acp]  (cytoplasm)
   Genes: KLMA_60271

912. (3R)-3-Hydroxybutanoyl-[acyl-carrier-protein] hydro-lyase
   H2O + but-2-enoyl-[acp] => (3R)-3-hydroxybutanoyl-[acp]  (cytoplasm)
   Genes: KLMA_40526

913. (3R)-3-Hydroxybutanoyl-[acyl-carrier-protein] hydro-lyase
   (3R)-3-hydroxybutanoyl-[acp] => H2O + but-2-enoyl-[acp]  (cytoplasm)
   Genes: KLMA_40526

914. Butyryl-[acyl-carrier protein]:malonyl-CoA C-acyltransferase(decarboxylating, oxoacyl- and enoyl-reducing)
   H+ + NADH + but-2-enoyl-[acp] => NAD + butyryl-[acp]  (cytoplasm)
   Genes: KLMA_40526

915. Butyryl-[acyl-carrier protein]:malonyl-CoA C-acyltransferase(decarboxylating, oxoacyl- and enoyl-reducing)
   NAD + butyryl-[acp] => H+ + NADH + but-2-enoyl-[acp]  (cytoplasm)
   Genes: KLMA_40526

916. Butyryl-[acyl-carrier protein]:malonyl-CoA C-acyltransferase(decarboxylating, oxoacyl- and enoyl-reducing)
   H+ + NADH + but-2-enoyl-[acp] => NAD + butyryl-[acp]  (cytoplasm)
   Genes: KLMA_70219

917. Butyryl-[acyl-carrier protein]:malonyl-CoA C-acyltransferase(decarboxylating, oxoacyl- and enoyl-reducing)
   NAD + butyryl-[acp] => H+ + NADH + but-2-enoyl-[acp]  (cytoplasm)
   Genes: KLMA_70219

918. Butyryl-[acyl-carrier protein]:malonyl-CoA C-acyltransferase(decarboxylating, oxoacyl- and enoyl-reducing and thioester-hydrolysing)
   H+ + NADPH + but-2-enoyl-[acp] => NADP(+) + butyryl-[acp]  (cytoplasm)
   Genes: KLMA_60271

919. (3R)-3-Hydroxybutanoyl-[acyl-carrier protein]:NADP+ oxidoreductase
   NADP(+) + (3R)-3-hydroxybutanoyl-[acp] => H+ + NADPH + acetoacetyl-[acp]  (cytoplasm)
   Genes: KLMA_70219

920. (3R)-3-Hydroxybutanoyl-[acyl-carrier protein]:NADP+ oxidoreductase
   H+ + NADPH + acetoacetyl-[acp] => NADP(+) + (3R)-3-hydroxybutanoyl-[acp]  (cytoplasm)
   Genes: KLMA_70219

921. (3R)-3-Hydroxydecanoyl-[acyl-carrier-protein]:NADP+ oxidoreductase
   NADP(+) + (3R)-3-hydroxydecanoyl-[acp] => H+ + NADPH + 3-oxodecanoyl-[acp]  (cytoplasm)
   Genes: KLMA_40526

922. (3R)-3-Hydroxydecanoyl-[acyl-carrier-protein]:NADP+ oxidoreductase
   H+ + NADPH + 3-oxodecanoyl-[acp] => NADP(+) + (3R)-3-hydroxydecanoyl-[acp]  (cytoplasm)
   Genes: KLMA_40526

923. (3R)-3-Hydroxydecanoyl-[acyl-carrier-protein]:NADP+ oxidoreductase
   NADP(+) + (3R)-3-hydroxydecanoyl-[acp] => H+ + NADPH + 3-oxodecanoyl-[acp]  (cytoplasm)
   Genes: KLMA_70219

924. (3R)-3-Hydroxydecanoyl-[acyl-carrier-protein]:NADP+ oxidoreductase
   H+ + NADPH + 3-oxodecanoyl-[acp] => NADP(+) + (3R)-3-hydroxydecanoyl-[acp]  (cytoplasm)
   Genes: KLMA_70219

925. (3R)-3-Hydroxyoctanoyl-[acyl-carrier-protein]:NADP+ oxidoreductase
   NADP(+) + (3R)-3-hydroxyoctanoyl-[acp] => H+ + NADPH + 3-oxooctanoyl-[acp]  (cytoplasm)
   Genes: KLMA_40526

926. (3R)-3-Hydroxyoctanoyl-[acyl-carrier-protein]:NADP+ oxidoreductase
   H+ + NADPH + 3-oxooctanoyl-[acp] => NADP(+) + (3R)-3-hydroxyoctanoyl-[acp]  (cytoplasm)
   Genes: KLMA_40526

927. (3R)-3-Hydroxyoctanoyl-[acyl-carrier-protein]:NADP+ oxidoreductase
   NADP(+) + (3R)-3-hydroxyoctanoyl-[acp] => H+ + NADPH + 3-oxooctanoyl-[acp]  (cytoplasm)
   Genes: KLMA_70219

928. (3R)-3-Hydroxyoctanoyl-[acyl-carrier-protein]:NADP+ oxidoreductase
   H+ + NADPH + 3-oxooctanoyl-[acp] => NADP(+) + (3R)-3-hydroxyoctanoyl-[acp]  (cytoplasm)
   Genes: KLMA_70219

929. (3R)-3-Hydroxypalmitoyl-[acyl-carrier-protein]:NADP+ oxidoreductase
   NADP(+) + (3R)-3-hydroxypalmitoyl-[acp] => H+ + NADPH + 3-oxohexadecanoyl-[acp]  (cytoplasm)
   Genes: KLMA_40526

930. (3R)-3-Hydroxypalmitoyl-[acyl-carrier-protein]:NADP+ oxidoreductase
   H+ + NADPH + 3-oxohexadecanoyl-[acp] => NADP(+) + (3R)-3-hydroxypalmitoyl-[acp]  (cytoplasm)
   Genes: KLMA_40526

931. (3R)-3-Hydroxypalmitoyl-[acyl-carrier-protein]:NADP+ oxidoreductase
   NADP(+) + (3R)-3-hydroxypalmitoyl-[acp] => H+ + NADPH + 3-oxohexadecanoyl-[acp]  (cytoplasm)
   Genes: KLMA_70219

932. (3R)-3-Hydroxypalmitoyl-[acyl-carrier-protein]:NADP+ oxidoreductase
   H+ + NADPH + 3-oxohexadecanoyl-[acp] => NADP(+) + (3R)-3-hydroxypalmitoyl-[acp]  (cytoplasm)
   Genes: KLMA_70219

933. (3R)-3-Hydroxytetradecanoyl-[acyl-carrier-protein]:NADP+ oxidoreductase
   NADP(+) + (3R)-3-hydroxytetradecanoyl-[acp] => H+ + NADPH + 3-oxotetradecanoyl-[acp]  (cytoplasm)
   Genes: KLMA_40526

934. (3R)-3-Hydroxytetradecanoyl-[acyl-carrier-protein]:NADP+ oxidoreductase
   H+ + NADPH + 3-oxotetradecanoyl-[acp] => NADP(+) + (3R)-3-hydroxytetradecanoyl-[acp]  (cytoplasm)
   Genes: KLMA_40526

935. (3R)-3-Hydroxytetradecanoyl-[acyl-carrier-protein]:NADP+ oxidoreductase
   NADP(+) + (3R)-3-hydroxytetradecanoyl-[acp] => H+ + NADPH + 3-oxotetradecanoyl-[acp]  (cytoplasm)
   Genes: KLMA_70219

936. (3R)-3-Hydroxytetradecanoyl-[acyl-carrier-protein]:NADP+ oxidoreductase
   H+ + NADPH + 3-oxotetradecanoyl-[acp] => NADP(+) + (3R)-3-hydroxytetradecanoyl-[acp]  (cytoplasm)
   Genes: KLMA_70219

937. Dodecanoyl-[acyl-carrier protein]: malonyl-CoA C-acyltransferase(decarboxylating, oxoacyl- and enoyl-reducing and thioester-hydrolysing)
   NADP(+) + dodecanoyl-[acp] => H+ + NADPH + trans-dodec-2-enoyl-[acp]  (cytoplasm)
   Genes: KLMA_60271

938. Dodecanoyl-[acyl-carrier protein]:malonyl-CoA C-acyltransferase(decarboxylating, oxoacyl- and enoyl-reducing)
   H+ + NADH + trans-dodec-2-enoyl-[acp] => NAD + dodecanoyl-[acp]  (cytoplasm)
   Genes: KLMA_40526

939. Dodecanoyl-[acyl-carrier-protein] hydrolase
   H2O + dodecanoyl-[acp] => H+ + ACP1 + laurate  (cytoplasm)
   Genes: KLMA_40526

940. fatty acid pseudoreaction
   0.27 palmitate + 0.24 oleate + 0.06 laurate + 0.02 decanoate + 0.1 myristate + 0.17 palmitoleate + 0.05 stearate + 0.09 linoleate => fatty acid  (cytoplasm)

941. Phosphatidylcholine 2-acylhydrolase
   fatty acid + 1-acylglycerophosphocholine => H2O + phosphatidylcholine  (cytoplasm)
   Genes: KLMA_10402

942. Phosphatidylcholine 2-acylhydrolase
   H2O + phosphatidylcholine => fatty acid + 1-acylglycerophosphocholine  (cytoplasm)
   Genes: KLMA_10402

943. acyl-CoA synthesis
   ATP + coenzyme A + fatty acid => H+ + AMP + diphosphate + acyl-CoA  (cytoplasm)
   Genes: KLMA_30088

944. Acyl-CoA:cholesterol O-acyltransferase
   acyl-CoA + cholesterol => coenzyme A + cholesterol ester  (cytoplasm)
   Genes: KLMA_30485

945. cholesterol ester acylhydrolase
   H2O + cholesterol ester => cholesterol + fatty acid  (cytoplasm)
   Genes: KLMA_30221

946. acyl-CoA synthesis
   ATP + coenzyme A + fatty acid => H+ + AMP + diphosphate + acyl-CoA  (cytoplasm)
   Genes: KLMA_70312

947. Acyl-CoA:cholesterol O-acyltransferase
   acyl-CoA + ergosterol => coenzyme A + ergosterol ester  (cytoplasm)
   Genes: KLMA_30485

948. lipid pseudoreaction
   0.05459 1-phosphatidyl-1D-myo-inositol + 0.0071 fatty acid + 0.028 ergosterol ester + 1.9461 ergosterol + 0.02693 triglyceride + 0.09931 phosphatidate + 0.09931 phosphatidylcholine + 0.02403 phosphatidylethanolamine + 0.01345 phosphatidyl-L-serine => lipid  (cytoplasm)

949. acyl-CoA:sn-glycerol-3-phosphate 1-O-acyltransferase
   acyl-CoA + glycerol 3-phosphate => coenzyme A + 1-acyl-sn-glycerol 3-phosphate  (cytoplasm)
   Genes: KLMA_30247

950. acyl-CoA:1-acyl-sn-glycerol-3-phosphate 2-O-acyltransferase
   acyl-CoA + 1-acyl-sn-glycerol 3-phosphate => coenzyme A + phosphatidate  (cytoplasm)
   Genes: KLMA_40179

951. 1,2-Diacyl-sn-glycerol 3-phosphate phosphohydrolase
   H2O + phosphatidate => phosphate + 1,2-diacyl-sn-glycerol  (cytoplasm)
   Genes: KLMA_30412

952. 1-Phosphatidyl-1D-myo-inositol-4,5-bisphosphate inositoltrisphosphohydrolase
   H+ + 1,2-diacyl-sn-glycerol + 1D-myo-inositol 1,4,5-trisphosphate => H2O + 1-phosphatidyl-D-myo-inositol 4,5-bisphosphate  (cytoplasm)
   Genes: KLMA_80017

953. 1-Phosphatidyl-1D-myo-inositol-4,5-bisphosphate inositoltrisphosphohydrolase
   H2O + 1-phosphatidyl-D-myo-inositol 4,5-bisphosphate => H+ + 1,2-diacyl-sn-glycerol + 1D-myo-inositol 1,4,5-trisphosphate  (cytoplasm)
   Genes: KLMA_80017

954. 1-Phosphatidyl-1D-myo-inositol-4,5-bisphosphate inositoltrisphosphohydrolase
   H+ + 1,2-diacyl-sn-glycerol + 1D-myo-inositol 1,4,5-trisphosphate => H2O + 1-phosphatidyl-D-myo-inositol 4,5-bisphosphate  (cytoplasm)
   Genes: KLMA_80018

955. 1-Phosphatidyl-1D-myo-inositol-4,5-bisphosphate inositoltrisphosphohydrolase
   H2O + 1-phosphatidyl-D-myo-inositol 4,5-bisphosphate => H+ + 1,2-diacyl-sn-glycerol + 1D-myo-inositol 1,4,5-trisphosphate  (cytoplasm)
   Genes: KLMA_80018

956. ATP:1D-myo-inositol-1,4,5-trisphosphate 6-phosphotransferase
   ATP + 1D-myo-inositol 1,4,5-trisphosphate => H+ + ADP + 1D-myo-inositol 1,4,5,6-tetrakisphosphate  (cytoplasm)
   Genes: KLMA_50536

957. ATP:1D-myo-inositol-1,4,5-trisphosphate 6-phosphotransferase
   H+ + ADP + 1D-myo-inositol 1,4,5,6-tetrakisphosphate => ATP + 1D-myo-inositol 1,4,5-trisphosphate  (cytoplasm)
   Genes: KLMA_50536

958. 1D-myo-inositol 1,4,5-trisphosphate[c]+2 ATP[c] => 2 ADP[c]+myo-inositol 1,3,4,5,6-pentakisphosphate[c]
   2 ATP + 1D-myo-inositol 1,4,5-trisphosphate => 2 H+ + 2 ADP + myo-inositol 1,3,4,5,6-pentakisphosphate  (cytoplasm)
   Genes: KLMA_50536

959. ATP:1D-myo-inositol-1,4,5-trisphosphate 6-phosphotransferase
   H+ + ADP + myo-inositol 1,3,4,5,6-pentakisphosphate => ATP + 1D-myo-inositol 1,4,5,6-tetrakisphosphate  (cytoplasm)
   Genes: KLMA_50536

960. ATP:1D-myo-inositol-1,4,5-trisphosphate 6-phosphotransferase
   ATP + 1D-myo-inositol 1,4,5,6-tetrakisphosphate => H+ + ADP + myo-inositol 1,3,4,5,6-pentakisphosphate  (cytoplasm)
   Genes: KLMA_50536

961. Phospholipid:1,2-diacyl-sn-glycerol O-acyltransferase
   1,2-diacyl-sn-glycerol + phospholipid => lysophospholipid + triglyceride  (cytoplasm)
   Genes: KLMA_60455

962. Triacylglycerol acylhydrolase
   H2O + triglyceride => 1,2-diacyl-sn-glycerol + fatty acid  (cytoplasm)
   Genes: KLMA_30505

963. acyl-CoA:1,2-diacyl-sn-glycerol O-acyltransferase
   1,2-diacyl-sn-glycerol + acyl-CoA => coenzyme A + triglyceride  (cytoplasm)
   Genes: KLMA_20208

964. Triacylglycerol acylhydrolase
   H2O + triglyceride => 1,2-diacyl-sn-glycerol + fatty acid  (cytoplasm)
   Genes: KLMA_60413

965. 1,2-diacyl-sn-glycerol acylhydrolase
   H2O + 1,2-diacyl-sn-glycerol => fatty acid + 1-acylglycerol  (cytoplasm)
   Genes: KLMA_30505

966. 1-acylglycerol acylhydrolase
   H2O + 1-acylglycerol => fatty acid + glycerol  (cytoplasm)
   Genes: KLMA_50217

967. Glycerol:NAD+ oxidoreductase
   NAD + glycerol => H+ + NADH + D-glyceraldehyde  (cytoplasm)
   Genes: KLMA_30577

968. D-Fructose 1-phosphate D-glyceraldehyde-3-phosphate-lyase
   2 H+ + dihydroxyacetone phosphate + D-glyceraldehyde => D-fructose 1-phosphate  (cytoplasm)
   Genes: KLMA_40388

969. D-Fructose 1-phosphate D-glyceraldehyde-3-phosphate-lyase
   D-fructose 1-phosphate => 2 H+ + dihydroxyacetone phosphate + D-glyceraldehyde  (cytoplasm)
   Genes: KLMA_40388

970. Glycerol:NAD+ oxidoreductase
   H+ + NADH + D-glyceraldehyde => NAD + glycerol  (cytoplasm)
   Genes: KLMA_30577

971. Glycerol:NAD+ oxidoreductase
   NAD + glycerol => H+ + NADH + D-glyceraldehyde  (cytoplasm)
   Genes: KLMA_10683

972. Glycerol:NAD+ oxidoreductase
   H+ + NADH + D-glyceraldehyde => NAD + glycerol  (cytoplasm)
   Genes: KLMA_10683

973. Glycerol:NAD+ oxidoreductase
   NAD + glycerol => H+ + NADH + D-glyceraldehyde  (cytoplasm)
   Genes: KLMA_20619

974. Glycerol:NAD+ oxidoreductase
   H+ + NADH + D-glyceraldehyde => NAD + glycerol  (cytoplasm)
   Genes: KLMA_20619

975. Glycerol:NAD+ oxidoreductase
   NAD + glycerol => H+ + NADH + D-glyceraldehyde  (cytoplasm)
   Genes: KLMA_30016

976. Glycerol:NAD+ oxidoreductase
   H+ + NADH + D-glyceraldehyde => NAD + glycerol  (cytoplasm)
   Genes: KLMA_30016

977. ATP:glycerol 3-phosphotransferase
   ATP + glycerol => H+ + ADP + glycerol 3-phosphate  (cytoplasm)
   Genes: KLMA_80412

978. sn-glycerol-3-phosphate phosphohydrolase
   H2O + glycerol 3-phosphate => phosphate + glycerol  (cytoplasm)
   Genes: KLMA_70183

979. glycerol:NAD+ 2-oxidoreductase
   NAD + glycerol => H+ + NADH + glycerone  (cytoplasm)
   Genes: KLMA_20619

980. ATP:glycerone phosphotransferase
   ATP + glycerone => H+ + ADP + dihydroxyacetone phosphate  (cytoplasm)
   Genes: KLMA_50161

981. L-Fuculose-1-phosphate lactaldehyde-lyase
   dihydroxyacetone phosphate + (S)-lactaldehyde => L-fuculose 1-phosphate  (cytoplasm)
   Genes: KLMA_30086

982. L-Fuculose-1-phosphate lactaldehyde-lyase
   L-fuculose 1-phosphate => dihydroxyacetone phosphate + (S)-lactaldehyde  (cytoplasm)
   Genes: KLMA_30086

983. D-fructose-1,6-bisphosphate D-glyceraldehyde-3-phosphate-lyase (glycerone-phosphate-forming)
   4 H+ + D-glyceraldehyde 3-phosphate + dihydroxyacetone phosphate => D-fructose 1,6-bisphosphate  (cytoplasm)
   Genes: KLMA_40388

984. D-Fructose-1,6-bisphosphate 1-phosphohydrolase
   H2O + D-fructose 1,6-bisphosphate => 4 H+ + phosphate + D-fructose 6-phosphate  (cytoplasm)
   Genes: KLMA_60452

985. L-glutamine:D-fructose-6-phosphate isomerase (deaminating);
   H+ + D-fructose 6-phosphate + L-glutamine => alpha-D-glucosamine 6-phosphate + L-glutamate  (cytoplasm)
   Genes: KLMA_20155

986. ATP:L-glutamate 5-phosphotransferase
   ATP + L-glutamate => ADP + L-gamma-glutamyl phosphate  (cytoplasm)
   Genes: KLMA_30435

987. L-glutamate-5-semialdehyde:NADP+ 5-oxidoreductase (phosphorylating)
   H+ + NADPH + L-gamma-glutamyl phosphate => NADP(+) + phosphate + L-glutamic 5-semialdehyde  (cytoplasm)
   Genes: KLMA_50117

988. L-glutamic 5-semialdehyde[c]<=>(S)-1-pyrroline-5-carboxylate[c]+H2O[c]
   L-glutamic 5-semialdehyde <=> H+ + H2O + (S)-1-pyrroline-5-carboxylate  (cytoplasm)

989. L-Proline:NADP+ 5-oxidoreductase
   2 H+ + NADPH + (S)-1-pyrroline-5-carboxylate => NADP(+) + L-proline  (cytoplasm)
   Genes: KLMA_60434

990. L-proline:(acceptor) oxidoreductase
   L-proline + quinone => 3 H+ + (S)-1-pyrroline-5-carboxylate + hydroquinone  (cytoplasm)
   Genes: KLMA_50513

991. L-Proline:NADP+ 5-oxidoreductase
   NADP(+) + L-proline => 2 H+ + NADPH + (S)-1-pyrroline-5-carboxylate  (cytoplasm)
   Genes: KLMA_60434

992. L-proline:tRNA(Pro) ligase (AMP-forming)
   ATP + L-proline + tRNA(Pro), cytoplasmic => H+ + AMP + diphosphate + Pro-tRNA(Pro)  (cytoplasm)
   Genes: KLMA_80336

993. r_KLMA_10005_peptide_translation
   1111 ATP + 2222 H2O + 1111 GTP + 50 Val-tRNA(Val) + 41 Ile-tRNA(Ile) + 60 Leu-tRNA(Leu) + 11 Trp-tRNA(Trp) + 20 Met-tRNA(Met) + 10 Cys-tRNA(Cys) + 10 His-tRNA(His) + 19 Tyr-tRNA(Tyr) + 47 Ala-tRNA(Ala) + 18 Asn-tRNA(Asn) + 9 Gln-tRNA(Gln) + 33 Gly-tRNA(Gly) + 21 Lys-tRNA(Lys) + 32 Phe-tRNA(Phe) + 17 Pro-tRNA(Pro) + 72 Ser-tRNA(Ser) + 32 Thr-tRNA(Thr) + 14 Asp-tRNA(Asp) + 19 s_0428 + 20 s_0748 => 2222 H+ + 1111 ADP + 2222 phosphate + 1111 GDP + 50 tRNA(Val), cytoplasmic + 41 tRNA(Ile), cytoplasmic + 60 tRNA(Leu), cytoplasmic + 11 tRNA(Trp), cytoplasmic + 20 tRNA(Met), cytoplasmic + 10 tRNA(Cys), cytoplasmic + 10 tRNA(His), cytoplasmic + 19 tRNA(Tyr), cytoplasmic + 47 tRNA(Ala), cytoplasmic + 18 tRNA(Asn), cytoplasmic + 9 tRNA(Gln), cytoplasmic + 33 tRNA(Gly), cytoplasmic + 21 tRNA(Lys), cytoplasmic + 32 tRNA(Phe), cytoplasmic + 17 tRNA(Pro), cytoplasmic + 72 tRNA(Ser), cytoplasmic + 32 tRNA(Thr), cytoplasmic + 14 tRNA(Asp), cytoplasmic + KLMA 10005 peptide + 19 s_1583 + 20 s_1591  (cytoplasm)

994. KLMA_10005 signal peptide recognition
   KLMA 10005 peptide => KLMA 10005 translocate 1  (cytoplasm)

995. KLMA_10005 signal peptide recognition
   KLMA 10005 translocate 1 => KLMA 10005 translocate 2  (cytoplasm)

996. Biding of KLMA_10005-SRPC-SRC to the translocator SEC61C SRCPC and SRC dissociation
   2 H2O + 2 GTP + KLMA 10005 translocate 2 => H+ + 2 phosphate + 2 GDP + KLMA 10005 translocate 3  (cytoplasm)

997. Biding of KLMA_10005-SRPC-SRC to the translocator SEC61C alternative SRCPC and SRC dissociation
   2 H2O + 2 GTP + KLMA 10005 translocate 2 => H+ + 2 phosphate + 2 GDP + KLMA 10005 translocate 3  (cytoplasm)

998. L-Alanine:tRNA(Ala) ligase (AMP-forming)
   ATP + L-alanine + tRNA(Ala), cytoplasmic => H+ + AMP + diphosphate + Ala-tRNA(Ala)  (cytoplasm)
   Genes: KLMA_50104

999. r_KLMA_10006_peptide_translation
   459 ATP + 918 H2O + 459 GTP + 15 Val-tRNA(Val) + 17 Ile-tRNA(Ile) + 26 Leu-tRNA(Leu) + 2 Trp-tRNA(Trp) + 6 Met-tRNA(Met) + 4 Cys-tRNA(Cys) + 6 His-tRNA(His) + 4 Tyr-tRNA(Tyr) + 9 Ala-tRNA(Ala) + 8 Asn-tRNA(Asn) + 5 Gln-tRNA(Gln) + 18 Gly-tRNA(Gly) + 16 Lys-tRNA(Lys) + 11 Phe-tRNA(Phe) + 11 Pro-tRNA(Pro) + 12 Ser-tRNA(Ser) + 22 Thr-tRNA(Thr) + 16 Asp-tRNA(Asp) + 7 s_0428 + 14 s_0748 => 918 H+ + 459 ADP + 918 phosphate + 459 GDP + 15 tRNA(Val), cytoplasmic + 17 tRNA(Ile), cytoplasmic + 26 tRNA(Leu), cytoplasmic + 2 tRNA(Trp), cytoplasmic + 6 tRNA(Met), cytoplasmic + 4 tRNA(Cys), cytoplasmic + 6 tRNA(His), cytoplasmic + 4 tRNA(Tyr), cytoplasmic + 9 tRNA(Ala), cytoplasmic + 8 tRNA(Asn), cytoplasmic + 5 tRNA(Gln), cytoplasmic + 18 tRNA(Gly), cytoplasmic + 16 tRNA(Lys), cytoplasmic + 11 tRNA(Phe), cytoplasmic + 11 tRNA(Pro), cytoplasmic + 12 tRNA(Ser), cytoplasmic + 22 tRNA(Thr), cytoplasmic + 16 tRNA(Asp), cytoplasmic + KLMA 10006 peptide + 7 s_1583 + 14 s_1591  (cytoplasm)

1000. KLMA_10006 folding into c
   KLMA 10006 peptide => KLMA 10006 folding  (cytoplasm)

1001. r_0980_1_fwd_complex_formation
   KLMA 10006 folding => r 0980 1 fwd complex  (cytoplasm)

1002. r_0980_1_rvs_complex_formation
   KLMA 10006 folding => r 0980 1 rvs complex  (cytoplasm)

1003. KLMA_10006 Misfolding
   KLMA 10006 folding => KLMA 10006 misfolding  (cytoplasm)

1004. KLMA_10006 Misfolding
   KLMA 10006 misfolding => KLMA 10006 subunit  (cytoplasm)

1005. r_KLMA_10006_subunit_degradation
   296 ATP + 296 H2O + KLMA 10006 subunit => 296 H+ + 296 ADP + 296 phosphate + 18 L-glycine + 12 L-serine + 14 L-glutamate + 5 L-glutamine + 16 L-aspartate + 9 L-alanine + 8 L-asparagine + 7 L-arginine + 22 L-threonine + 4 L-cysteine + 2 L-tryptophan + 6 L-methionine + 26 L-leucine + 15 L-valine + 17 L-isoleucine + 16 L-lysine + 11 L-proline + 6 L-histidine + 11 L-phenylalanine + 4 L-tyrosine  (cytoplasm)

1006. L-cysteine:[ThiI] sulfurtransferase
   L-alanine + [enzyme]-S-sulfanylcysteine => L-cysteine + [enzyme]-cysteine  (cytoplasm)
   Genes: KLMA_60222

1007. O-Succinyl-L-homoserine succinate-lyase (adding cysteine)
   L-cysteine + O-succinyl-L-homoserine => H+ + succinate + L-cystathionine  (cytoplasm)
   Genes: KLMA_40510

1008. L-cystathionine cysteine-lyase (deaminating; 2-oxobutanoate-forming)
   H2O + L-cystathionine => ammonium + 2-oxobutanoate + L-cysteine  (cytoplasm)
   Genes: KLMA_80406

1009. L-glutamate:L-cysteine gamma-ligase (ADP-forming)
   ATP + L-glutamate + L-cysteine => H+ + ADP + phosphate + L-gamma-glutamyl-L-cysteine  (cytoplasm)
   Genes: KLMA_30154

1010. gamma-L-glutamyl-L-cysteine:glycine ligase (ADP-forming)
   ATP + L-glycine + L-gamma-glutamyl-L-cysteine => H+ + ADP + phosphate + glutathione  (cytoplasm)
   Genes: KLMA_20370

1011. Glutathione: 15-HPETE oxidoreductase
   2 glutathione + 15(S)-HPETE => H2O + (15S)-15-hydroxy-5,8,11-cis-13-trans-eicosatetraenoate + glutathione disulfide  (cytoplasm)
   Genes: KLMA_10673

1012. glutathione:hydrogen-peroxide oxidoreductase
   2 H2O + glutathione disulfide => hydrogen peroxide + 2 glutathione  (cytoplasm)
   Genes: KLMA_10673

1013. Glutathione: 15-HPETE oxidoreductase
   2 glutathione + 15(S)-HPETE => H2O + (15S)-15-hydroxy-5,8,11-cis-13-trans-eicosatetraenoate + glutathione disulfide  (cytoplasm)
   Genes: KLMA_20407

1014. glutathione:hydrogen-peroxide oxidoreductase
   2 H2O + glutathione disulfide => hydrogen peroxide + 2 glutathione  (cytoplasm)
   Genes: KLMA_20407

1015. Glutathione: 5-HPETE oxidoreductase
   2 glutathione + 5(S)-HPETE => H2O + glutathione disulfide + 5(S)-HETE  (cytoplasm)
   Genes: KLMA_10673

1016. Glutathione: 5-HPETE oxidoreductase
   2 glutathione + 5(S)-HPETE => H2O + glutathione disulfide + 5(S)-HETE  (cytoplasm)
   Genes: KLMA_20407

1017. glutathione:hydrogen-peroxide oxidoreductase
   hydrogen peroxide + 2 glutathione => 2 H2O + glutathione disulfide  (cytoplasm)
   Genes: KLMA_10673

1018. glutathione:hydrogen-peroxide oxidoreductase
   hydrogen peroxide + 2 glutathione => 2 H2O + glutathione disulfide  (cytoplasm)
   Genes: KLMA_20407

1019. glutathione gamma-glutamylaminopeptidase
   H2O + glutathione => L-glutamate + L-cysteinylglycine  (cytoplasm)
   Genes: KLMA_10231

1020. L-cysteinylglycine dipeptidase
   H2O + L-cysteinylglycine => L-glycine + L-cysteine  (cytoplasm)
   Genes: KLMA_30403

1021. L-cysteine:[ThiI] sulfurtransferase
   L-cysteine + [enzyme]-cysteine => L-alanine + [enzyme]-S-sulfanylcysteine  (cytoplasm)
   Genes: KLMA_60222

1022. L-cysteine:[ThiI] sulfurtransferase
   L-alanine + [enzyme]-S-sulfanylcysteine => L-cysteine + [enzyme]-cysteine  (cytoplasm)
   Genes: KLMA_20484

1023. L-cysteine:[ThiI] sulfurtransferase
   L-cysteine + [enzyme]-cysteine => L-alanine + [enzyme]-S-sulfanylcysteine  (cytoplasm)
   Genes: KLMA_20484

1024. protein pseudoreaction
   0.46797 L-glycine + 0.7817 L-serine + 0.6066 L-glutamate + 0.37367 L-glutamine + 0.52347 L-aspartate + 0.51056 L-alanine + 0.48914 L-asparagine + 0.38652 L-arginine + 0.50265 L-threonine + 0.10753 L-cysteine + 0.09573 L-tryptophan + 0.18868 L-methionine + 0.84561 L-leucine + 0.53476 L-valine + 0.54866 L-isoleucine + 0.63641 L-lysine + 0.38997 L-proline + 0.19398 L-histidine + 0.38108 L-phenylalanine + 0.29886 L-tyrosine => protein  (cytoplasm)

1025. translate_dummyER
   46.797 L-glycine + 78.17 L-serine + 60.66 L-glutamate + 37.367 L-glutamine + 52.347 L-aspartate + 51.056 L-alanine + 48.914 L-asparagine + 38.652 L-arginine + 50.265 L-threonine + 10.753 L-cysteine + 9.573 L-tryptophan + 18.868 L-methionine + 84.561 L-leucine + 53.476 L-valine + 54.866 L-isoleucine + 63.641 L-lysine + 38.997 L-proline + 19.398 L-histidine + 38.108 L-phenylalanine + 29.886 L-tyrosine => dummyER_peptide  (cytoplasm)

1026. dummyER signal peptide recognition
   dummyER_peptide => dummyER translocate 1  (cytoplasm)

1027. dummyER signal peptide recognition
   dummyER translocate 1 => dummyER translocate 2  (cytoplasm)

1028. Biding of dummyER-SRPC-SRC to the translocator SEC61C SRCPC and SRC dissociation
   2 H2O + 2 GTP + dummyER translocate 2 => H+ + 2 phosphate + 2 GDP + dummyER translocate 3  (cytoplasm)

1029. Biding of dummyER-SRPC-SRC to the translocator SEC61C alternative SRCPC and SRC dissociation
   2 H2O + 2 GTP + dummyER translocate 2 => H+ + 2 phosphate + 2 GDP + dummyER translocate 3  (cytoplasm)

1030. translate_dummy
   46.797 L-glycine + 78.17 L-serine + 60.66 L-glutamate + 37.367 L-glutamine + 52.347 L-aspartate + 51.056 L-alanine + 48.914 L-asparagine + 38.652 L-arginine + 50.265 L-threonine + 10.753 L-cysteine + 9.573 L-tryptophan + 18.868 L-methionine + 84.561 L-leucine + 53.476 L-valine + 54.866 L-isoleucine + 63.641 L-lysine + 38.997 L-proline + 19.398 L-histidine + 38.108 L-phenylalanine + 29.886 L-tyrosine => dummy  (cytoplasm)

1031. (R)-4'-Phosphopantothenate:L-cysteine ligase
   ATP + L-cysteine + (R)-4-phosphopantothenic acid => 4 H+ + AMP + diphosphate + N-[(R)-4-phosphonopantothenoyl]-L-cysteine  (cytoplasm)
   Genes: KLMA_80113

1032. N-[(R)-4'-Phosphopantothenoyl]-L-cysteine carboxy-lyase
   H+ + N-[(R)-4-phosphonopantothenoyl]-L-cysteine => carbon dioxide + pantetheine 4-phosphate  (cytoplasm)
   Genes: KLMA_60162

1033. ATP:pantetheine-4'-phosphate adenylyltransferase
   H+ + ATP + pantetheine 4-phosphate => diphosphate + 3-dephospho-CoA  (cytoplasm)
   Genes: KLMA_80200

1034. ATP:dephospho-CoA 3'-phosphotransferase
   ATP + 3-dephospho-CoA => H+ + ADP + coenzyme A  (cytoplasm)
   Genes: KLMA_50578

1035. Dephospho-CoA nucleotidohydrolase
   H2O + 3-dephospho-CoA => 2 H+ + AMP + pantetheine 4-phosphate  (cytoplasm)
   Genes: KLMA_10559

1036. N-[(R)-4'-Phosphopantothenoyl]-L-cysteine carboxy-lyase
   H+ + N-[(R)-4-phosphonopantothenoyl]-L-cysteine => carbon dioxide + pantetheine 4-phosphate  (cytoplasm)
   Genes: KLMA_30254

1037. (R)-4'-Phosphopantothenate:L-cysteine ligase
   CTP + L-cysteine + (R)-4-phosphopantothenic acid => 4 H+ + diphosphate + CMP + N-[(R)-4-phosphonopantothenoyl]-L-cysteine  (cytoplasm)
   Genes: KLMA_80113

1038. L-Cysteine:tRNA(Cys) ligase (AMP-forming)
   ATP + L-cysteine + tRNA(Cys), cytoplasmic => AMP + diphosphate + Cys-tRNA(Cys)  (cytoplasm)
   Genes: KLMA_10137

1039. r_KLMA_10007_peptide_translation
   981 ATP + 1962 H2O + 981 GTP + 28 Val-tRNA(Val) + 40 Ile-tRNA(Ile) + 49 Leu-tRNA(Leu) + 5 Trp-tRNA(Trp) + 23 Met-tRNA(Met) + 11 Cys-tRNA(Cys) + 14 His-tRNA(His) + 18 Tyr-tRNA(Tyr) + 37 Ala-tRNA(Ala) + 23 Asn-tRNA(Asn) + 16 Gln-tRNA(Gln) + 33 Gly-tRNA(Gly) + 33 Lys-tRNA(Lys) + 24 Phe-tRNA(Phe) + 21 Pro-tRNA(Pro) + 28 Ser-tRNA(Ser) + 22 Thr-tRNA(Thr) + 27 Asp-tRNA(Asp) + 13 s_0428 + 25 s_0748 => 1962 H+ + 981 ADP + 1962 phosphate + 981 GDP + 28 tRNA(Val), cytoplasmic + 40 tRNA(Ile), cytoplasmic + 49 tRNA(Leu), cytoplasmic + 5 tRNA(Trp), cytoplasmic + 23 tRNA(Met), cytoplasmic + 11 tRNA(Cys), cytoplasmic + 14 tRNA(His), cytoplasmic + 18 tRNA(Tyr), cytoplasmic + 37 tRNA(Ala), cytoplasmic + 23 tRNA(Asn), cytoplasmic + 16 tRNA(Gln), cytoplasmic + 33 tRNA(Gly), cytoplasmic + 33 tRNA(Lys), cytoplasmic + 24 tRNA(Phe), cytoplasmic + 21 tRNA(Pro), cytoplasmic + 28 tRNA(Ser), cytoplasmic + 22 tRNA(Thr), cytoplasmic + 27 tRNA(Asp), cytoplasmic + KLMA 10007 peptide + 13 s_1583 + 25 s_1591  (cytoplasm)

1040. KLMA_10007 folding into c
   KLMA 10007 peptide => KLMA 10007 folding  (cytoplasm)

1041. r_0982_1_complex_formation
   KLMA 10007 folding => r 0982 1 complex  (cytoplasm)

1042. KLMA_10007 Misfolding
   KLMA 10007 folding => KLMA 10007 misfolding  (cytoplasm)

1043. KLMA_10007 Misfolding
   KLMA 10007 misfolding => KLMA 10007 subunit  (cytoplasm)

1044. r_KLMA_10007_subunit_degradation
   635 ATP + 635 H2O + KLMA 10007 subunit => 635 H+ + 635 ADP + 635 phosphate + 33 L-glycine + 28 L-serine + 25 L-glutamate + 16 L-glutamine + 27 L-aspartate + 37 L-alanine + 23 L-asparagine + 13 L-arginine + 22 L-threonine + 11 L-cysteine + 5 L-tryptophan + 23 L-methionine + 49 L-leucine + 28 L-valine + 40 L-isoleucine + 33 L-lysine + 21 L-proline + 14 L-histidine + 24 L-phenylalanine + 18 L-tyrosine  (cytoplasm)

1045. L-Arginine amidinohydrolase
   H2O + L-arginine => H+ + urea + L-ornithine  (cytoplasm)
   Genes: KLMA_50024

1046. Urea:carbon-dioxide ligase (ADP-forming)
   ATP + bicarbonate + urea => H+ + ADP + phosphate + urea-1-carboxylic acid  (cytoplasm)
   Genes: KLMA_40362

1047. urea-1-carboxylate amidohydrolase
   3 H+ + H2O + urea-1-carboxylic acid => 2 carbon dioxide + 2 ammonium  (cytoplasm)
   Genes: KLMA_40362

1048. L-Ornithine:2-oxo-acid aminotransferase
   H+ + 2-oxoglutarate + L-ornithine => L-glutamate + L-glutamic 5-semialdehyde  (cytoplasm)
   Genes: KLMA_50178

1049. 5-Amino-2-oxopentanoate:2-oxoglutarate aminotransferase
   L-glutamate + 3-(imidazol-4-yl)-2-oxopropyl dihydrogen phosphate => 2-oxoglutarate + L-histidinol phosphate  (cytoplasm)
   Genes: KLMA_80165

1050. N6,N6,N6-Trimethyl-L-lysine,2-oxoglutarate:oxygen oxidoreductase (3-hydroxylating)
   H+ + 2-oxoglutarate + oxygen + N6,N6,N6-trimethyl-L-lysine => carbon dioxide + succinate + 3-hydroxy-N6,N6,N6-trimethyl-L-lysine  (cytoplasm)
   Genes: KLMA_10537

1051. L-erythro-4-hydroxyglutamate:2-oxoglutarate aminotransferase
   2-oxoglutarate + erythro-4-hydroxy-L-glutamic acid => H+ + L-glutamate + D-4-hydroxy-2-oxoglutarate  (cytoplasm)
   Genes: KLMA_20153

1052. 5-[(5-phospho-1-deoxy-D-ribulos-1-ylamino)methylideneamino]-1-(5-phospho-D-ribosyl)imidazole-4-carboxamide[c]+L-glutamine[c]<=>AICAR[c]+D-erythro-1-(imidazol-4-yl)glycerol 3-phosphate[c]+L-glutamate[c]
   H+ + L-glutamate + AICAR + D-erythro-1-(imidazol-4-yl)glycerol 3-phosphate => L-glutamine + 5-[(5-phospho-1-deoxy-D-ribulos-1-ylamino)methylideneamino]-1-(5-phospho-D-ribosyl)imidazole-4-carboxamide  (cytoplasm)
   Genes: KLMA_20413

1053. N-(5'-Phospho-D-ribosylformimino)-5-amino-1- (5''-phospho-D-ribosyl)-4-imidazolecarboxamide ketol-isomerase
   5-[(5-phospho-1-deoxy-D-ribulos-1-ylamino)methylideneamino]-1-(5-phospho-D-ribosyl)imidazole-4-carboxamide => 1-(5-phospho-D-ribosyl)-5-[(5-phospho-D-ribosylamino)methylideneamino]imidazole-4-carboxamide  (cytoplasm)
   Genes: KLMA_50477

1054. UTP:L-glutamine amido-ligase (ADP-forming)
   ATP + H2O + UTP + L-glutamine => 2 H+ + ADP + phosphate + CTP + L-glutamate  (cytoplasm)
   Genes: KLMA_70086

1055. CTP:phosphatidate cytidyltransferase
   H+ + phosphatidate + CTP => diphosphate + CDP-diacylglycerol  (cytoplasm)
   Genes: KLMA_60275

1056. CDP-diacylglycerol:myo-inositol 3-phosphatidyltransferase
   myo-inositol + CDP-diacylglycerol => H+ + 1-phosphatidyl-1D-myo-inositol + CMP  (cytoplasm)
   Genes: KLMA_50434

1057. ATP:1-Phosphatidyl-1D-myo-inositol 4-phosphotransferase
   ATP + 1-phosphatidyl-1D-myo-inositol => H+ + ADP + 1-phosphatidyl-1D-myo-inositol 4-phosphate  (cytoplasm)
   Genes: KLMA_30155

1058. ATP:1-phosphatidyl-1D-myo-inositol-4-phosphate 5-phosphotransferase
   ATP + 1-phosphatidyl-1D-myo-inositol 4-phosphate => H+ + ADP + 1-phosphatidyl-D-myo-inositol 4,5-bisphosphate  (cytoplasm)
   Genes: KLMA_50129

1059. Phosphatidyl-myo-inositol-4,5-bisphosphate 4-phosphohydrolase
   H2O + 1-phosphatidyl-D-myo-inositol 4,5-bisphosphate => phosphate + 1-phosphatidyl-1D-myo-inositol 4-phosphate  (cytoplasm)
   Genes: KLMA_50389

1060. 1-Phosphatidyl-1D-myo-inositol 3,4-bisphosphate 3-phosphohydrolase
   phosphate + 1-phosphatidyl-1D-myo-inositol 4-phosphate => H2O + 1-phosphatidyl-1D-myo-inositol 3,4-bisphosphate  (cytoplasm)
   Genes: KLMA_30028

1061. 1-Phosphatidyl-1D-myo-inositol 3,4-bisphosphate 3-phosphohydrolase
   H2O + 1-phosphatidyl-1D-myo-inositol 3,4-bisphosphate => phosphate + 1-phosphatidyl-1D-myo-inositol 4-phosphate  (cytoplasm)
   Genes: KLMA_30028

1062. 1-Phosphatidyl-1D-myo-inositol 3,4-bisphosphate 3-phosphohydrolase
   phosphate + 1-phosphatidyl-1D-myo-inositol 4-phosphate => H2O + 1-phosphatidyl-1D-myo-inositol 3,4-bisphosphate  (cytoplasm)
   Genes: KLMA_70102

1063. 1-Phosphatidyl-1D-myo-inositol 3,4-bisphosphate 3-phosphohydrolase
   H2O + 1-phosphatidyl-1D-myo-inositol 3,4-bisphosphate => phosphate + 1-phosphatidyl-1D-myo-inositol 4-phosphate  (cytoplasm)
   Genes: KLMA_70102

1064. Phosphatidyl-myo-inositol-4,5-bisphosphate 4-phosphohydrolase
   H2O + 1-phosphatidyl-D-myo-inositol 4,5-bisphosphate => phosphate + 1-phosphatidyl-1D-myo-inositol 4-phosphate  (cytoplasm)
   Genes: KLMA_60227

1065. Phosphatidyl-myo-inositol-4,5-bisphosphate 4-phosphohydrolase
   H2O + 1-phosphatidyl-D-myo-inositol 4,5-bisphosphate => phosphate + 1-phosphatidyl-1D-myo-inositol 4-phosphate  (cytoplasm)
   Genes: KLMA_60281

1066. Phosphatidylinositol-3,4,5-trisphosphate 3-phosphohydrolase
   phosphate + 1-phosphatidyl-D-myo-inositol 4,5-bisphosphate => H2O + phosphatidylinositol-3,4,5-trisphosphate  (cytoplasm)
   Genes: KLMA_60260

1067. Phosphatidylinositol-3,4,5-trisphosphate 3-phosphohydrolase
   H2O + phosphatidylinositol-3,4,5-trisphosphate => phosphate + 1-phosphatidyl-D-myo-inositol 4,5-bisphosphate  (cytoplasm)
   Genes: KLMA_60260

1068. ATP:1-Phosphatidyl-1D-myo-inositol 4-phosphotransferase
   ATP + 1-phosphatidyl-1D-myo-inositol => H+ + ADP + 1-phosphatidyl-1D-myo-inositol 4-phosphate  (cytoplasm)
   Genes: KLMA_10108

1069. ATP:1-Phosphatidyl-1D-myo-inositol 4-phosphotransferase
   ATP + 1-phosphatidyl-1D-myo-inositol => H+ + ADP + 1-phosphatidyl-1D-myo-inositol 4-phosphate  (cytoplasm)
   Genes: KLMA_30314

1070. ATP:1-phosphatidyl-1D-myo-inositol 3-phosphotransferase
   ATP + 1-phosphatidyl-1D-myo-inositol => H+ + ADP + 1-phosphatidyl-1D-myo-inositol 3-phosphate  (cytoplasm)
   Genes: KLMA_50575

1071. 1-Phosphatidyl-1D-myo-inositol 3-phosphate 3-phosphohydrolase
   H2O + 1-phosphatidyl-1D-myo-inositol 3-phosphate => phosphate + 1-phosphatidyl-1D-myo-inositol  (cytoplasm)
   Genes: KLMA_30028

1072. acyl-CoA:1-acyl-sn-glycero-3-phosphoinositol O-acyltransferase
   coenzyme A + 1-phosphatidyl-1D-myo-inositol => acyl-CoA + 1-acylglycerophosphoinositol  (cytoplasm)
   Genes: KLMA_40179

1073. acyl-CoA:sn-glycerol-3-phosphate 1-O-acyltransferase
   acyl-CoA + glycerol 3-phosphate => coenzyme A + 1-acyl-sn-glycerol 3-phosphate  (cytoplasm)
   Genes: KLMA_30327

1074. acyl-CoA:1-acyl-sn-glycerol-3-phosphate 2-O-acyltransferase
   acyl-CoA + 1-acyl-sn-glycerol 3-phosphate => coenzyme A + phosphatidate  (cytoplasm)
   Genes: KLMA_60451

1075. 1,2-diacyl-sn-glycerol[c]+CTP[c]<=>CDP[c]+phosphatidate[c]
   H+ + phosphatidate + CDP => 1,2-diacyl-sn-glycerol + CTP  (cytoplasm)
   Genes: KLMA_20319

1076. CTP:choline-phosphate cytidylyltransferase
   2 H+ + choline phosphate + CTP => diphosphate + CDP-choline  (cytoplasm)
   Genes: KLMA_60090